One subsystem of iMS837_LA_annotated (SBGlab/GEM-Synechococcus-elongatus-PCC-7942-iMS837), a genome-scale metabolic model of Synechococcus elongatus PCC 7942 = FACHB-805: 3 reactions and 3 genes.
The model file names no subsystems; reactions are grouped by the subsystem or pathway that their identifiers have in BiGG, VMH, KEGG or MetaCyc, so a group may be only a fragment of its pathway.

1. Cyanate lyase
   Cyanate + H+ + HCO3- -> Carbamate + CO2  (cytosol)
   Genes: Synpcc7942_2104

2. Nitrite reductase (ferredoxin)
   2 Reduced ferredoxin + 2 H+ + Nitrate -> 2 Oxidized ferredoxin + H2O + Nitrite  (cytosol)
   Genes: Synpcc7942_1235

3. Nitrite reductase (ferredoxin)
   6 Reduced ferredoxin + 8 H+ + Nitrite -> 6 Oxidized ferredoxin + 2 H2O + ammonium ion  (cytosol)
   Genes: Synpcc7942_1240

Subsystem: Nitrogen metabolism